Non-homologous end-joining - Bacillus velezensis CAU B946
KEGG pathway baq03450
Organism: Bacillus velezensis CAU B946 (Prokaryotes > Bacteria > Bacilli > Bacillus)
Derived from the reference map by orthology, which does not show that the pathway is active here.
Class: Genetic Information Processing > Replication and repair

Nonhomologous end joining (NHEJ) eliminates DNA double-strand breaks (DSBs) by direct ligation. NHEJ involves binding of the KU heterodimer to double-stranded DNA ends, recruitment of DNA-PKcs (MRX complex in yeast), processing of ends, and recruitment of the DNA ligase IV (LIG4)-XRCC4 complex, which brings about ligation. A recent study shows that bacteria accomplish NHEJ using just two proteins (Ku and DNA ligase), whereas eukaryotes require many factors. NHEJ repairs DSBs at all stages of the cell cycle, bringing about the ligation of two DNA DSBs without the need for sequence homology, and so is error-prone.

Genes:
* ykoV (BACAU_1296): DNA end-binding protein Ku [K10979]
* ligD (BACAU_1295): ATP-dependent DNA ligase [K01971; EC 6.5.1.1]
